One subsystem of KBase model GCF_000016745.1, a genome-scale metabolic model of Geotalea uraniireducens Rf4: 4 reactions and 7 genes.
The model file names no subsystems; reactions are grouped by the subsystem or pathway that their identifiers have in BiGG, VMH, KEGG or MetaCyc, so a group may be only a fragment of its pathway.

- H2O + H+ + 2-Phenylacetamide <-> NH3 + PACT in the cytosol. 2-phenylacetamide amidohydrolase (EC 3.5.1.4), encoded by GURA_RS07345 and GURA_RS01040.
- NAD + CoA + Acetaldehyde <-> NADH + Acetyl-CoA + H+ in the cytosol. acetaldehyde:NAD+ oxidoreductase (CoA-acetylating) (EC 1.2.1.10), encoded by GURA_RS18035 and GURA_RS18015.
- NAD + 4 H+ + (3S)-3-Hydroxyadipyl-CoA <-> NADH + 3-Oxoadipyl-CoA in the cytosol. (S)-3-hydroxyacyl-CoA:NAD+ oxidoreductase (EC 1.1.1.157, 1.1.1.35), encoded by GURA_RS08095.
- 2-Oxoglutarate + L-Phenylalanine <-> L-Glutamate + Phenylpyruvate in the cytosol. L-Phenylalanine:2-oxoglutarate aminotransferase (EC 2.6.1.1, 2.6.1.5, 2.6.1.57), encoded by GURA_RS17080 or GURA_RS21795.

Genes: GURA_RS07345, GURA_RS01040, GURA_RS18035, GURA_RS18015, GURA_RS08095, GURA_RS17080, GURA_RS21795

Subsystem: Phenylalanine metabolism